AGORA 1.03 Bacteroides uniformis ATCC 8492: Vitamin B12 metabolism
Organism: Bacteroides uniformis ATCC 8492
33 reactions and 17 genes.

- ATP + Cobinamide + H+ <=> Adenosyl cobinamide + triphosphate(5-) in the cytosol. Cobinamide adenyltransferase (EC 2.5.1.17), encoded by 411479.1.peg.2809 or 411479.1.peg.430.
- Adenosyl cobinamide + ATP => Adenosyl cobinamide phosphate + ADP + H+ in the cytosol. Adenosyl cobinamide kinase (EC 2.7.1.156), encoded by 411479.1.peg.2795.
- Adenosyl cobinamide phosphate + GTP + H+ => Adenosine-GDP-cobinamide + Diphosphate in the cytosol. Adenosyl cobinamide phosphate guanyltransferase (EC 2.7.7.62), encoded by 411479.1.peg.2795.
- Adenosine-GDP-cobinamide + N1-(alpha-D-ribosyl)-5,6-dimethylbenzimidazole => Adenosylcobalamin + GMP + H+ in the cytosol. Adenosylcobalamin 5-phosphate synthase (EC 2.7.8.26), encoded by 411479.1.peg.2797.
- ATP + Cob(I)alamin + H+ <=> Adenosylcobalamin + triphosphate(5-) in the cytosol. cob(I)alamin adenosyltransferase (EC 2.5.1.17), encoded by 411479.1.peg.2809 or 411479.1.peg.430.
- Adenosyl cobinamide + GTP => Adenosyl cobinamide phosphate + GDP + H+ in the cytosol. Adenosyl cobinamide kinase (GTP), encoded by 411479.1.peg.2795.
- 2 S-Adenosyl-L-methionine + Coproporphyrinogen III => 2 CO2 + 2 5-Deoxyadenosine + 2 L-methionine + Protoporphyrinogen IX in the cytosol. Oxygen Independent coproporphyrinogen-III oxidase (EC 1.3.98.3, 1.3.99.22), no gene assigned.
- 3 Fumarate + Protoporphyrinogen IX => Protoporphyrin + 3 Succinate in the cytosol. protoporphyrinogen oxidase (anaerobic) (EC 1.3.3.4), no gene assigned.
- S-Adenosyl-L-methionine + Precorrin 3B => S-Adenosyl-L-homocysteine + 3 H+ + Precorrin 4 in the cytosol. precorrin-3B C17-methyltransferase (EC 2.1.1.131), encoded by 411479.1.peg.2869.
- S-Adenosyl-L-methionine + Precorrin 4 => S-Adenosyl-L-homocysteine + H+ + Precorrin 5 in the cytosol. precorrin-4 C11-methyltransferase (EC 2.1.1.133), encoded by 411479.1.peg.2871.
- H+ + NADPH + Precorrin 6A => NADP+ + Precorrin 6B in the cytosol. precorrin-6A reductase (EC 1.3.1.54), encoded by 411479.1.peg.2872.
- 2 S-Adenosyl-L-methionine + Precorrin 6B => 2 S-Adenosyl-L-homocysteine + CO2 + 2 H+ + Precorrin 8 in the cytosol. precorrin-6Y C5,15-methyltransferase (decarboxylating) (EC 2.1.1.132), encoded by 411479.1.peg.2870 or 411479.1.peg.2870.
- H+ + Precorrin 8 => Hydrogenobyrinate in the cytosol. precorrin-8X methylmutase (EC 5.4.99.61), encoded by 411479.1.peg.2869.
- 2 ATP + 2 L-glutamine + H2O + Hydrogenobyrinate => 2 ADP + 2 L-glutamate(1-) + H+ + Hydrogenobyrinate a,c diamide + Diphosphate in the cytosol. Hydrogenobyrinate  <=> Hydrogenobyrinate a,c diamide, encoded by 411479.1.peg.2847.
- N1-(5-Phospho-alpha-D-ribosyl)-5,6-dimethylbenzimidazole + H2O => phosphate + N1-(alpha-D-ribosyl)-5,6-dimethylbenzimidazole in the cytosol. alpha-ribazole 5-phosphate phosphatase (EC 3.1.3.73), encoded by 411479.1.peg.2798.
- H+ + L-Threonine O-3-phosphate => D-1-Aminopropan-2-ol O-phosphate + CO2 in the cytosol. threonine-phosphate decarboxylase, encoded by 411479.1.peg.2802.
- adenosyl-cobyric acid + D-1-Aminopropan-2-ol O-phosphate + ATP => Adenosyl cobinamide phosphate + ADP + H+ + phosphate in the cytosol. adenosylcobinamide-phosphate synthase (EC 6.3.1.10), encoded by 411479.1.peg.2801.
- 2 S-Adenosyl-L-methionine + Uroporphyrinogen III => 2 S-Adenosyl-L-homocysteine + dihydrosirohydrochlorin + H+ in the cytosol. uroporphyrinogen methyltransferase (EC 2.1.1.107), no gene assigned.
- S-Adenosyl-L-methionine + dihydrosirohydrochlorin => S-Adenosyl-L-homocysteine + H+ + Precorrin 3 A in the cytosol. precorrin-2 C20-methyltransferase (EC 2.1.1.130), encoded by 411479.1.peg.2884.
- dihydrosirohydrochlorin + NAD+ => H+ + NADH + sirohydrochlorin in the cytosol. sirohydrochlorin dehydrogenase (NAD) (EC 1.3.1.76), no gene assigned.
- Co2+ + sirohydrochlorin => cobalt-precorrin 2 + H+ in the cytosol. sirohydrochlorin cobaltochelatase, irreversible, encoded by 411479.1.peg.2859 or 411479.1.peg.2866.
- S-Adenosyl-L-methionine + cobalt-precorrin 2 => S-Adenosyl-L-homocysteine + cobalt-precorrin 3 + H+ in the cytosol. precorrin-2 C20-methyltransferase (EC 2.1.1.151), encoded by 411479.1.peg.2884.
- S-Adenosyl-L-methionine + cobalt-precorrin 3 => S-Adenosyl-L-homocysteine + cobalt-precorrin 4 in the cytosol. precorrin-3B C17-methyltransferase (EC 2.1.1.131), encoded by 411479.1.peg.2869.
- S-Adenosyl-L-methionine + cobalt-precorrin 4 => S-Adenosyl-L-homocysteine + cobalt-precorrin 5 + H+ in the cytosol. precorrin-4 C11-methyltransferase (EC 2.1.1.133), encoded by 411479.1.peg.2871.
- S-Adenosyl-L-methionine + cobalt-precorrin 5 + H2O => acetaldehyde + S-Adenosyl-L-homocysteine + cobalt-precorrin 6 + H+ in the cytosol. precorrin-5 C1-methyltransferase (EC 2.1.1.-), encoded by 411479.1.peg.2872.
- cobalt-precorrin 6 + H+ + NADPH => cobalt-dihydro-precorrin 6 + NADP+ in the cytosol. precorrin-6A reductase (EC 1.3.1.54), encoded by 411479.1.peg.2872.
- 2 S-Adenosyl-L-methionine + cobalt-dihydro-precorrin 6 => 2 S-Adenosyl-L-homocysteine + CO2 + cobalt-precorrin 8 + H+ in the cytosol. precorrin-6Y C5,15-methyltransferase (decarboxylating) (EC 2.1.1.132), encoded by 411479.1.peg.2870.
- cobalt-precorrin 8 <=> Cobyrinate in the cytosol. precorrin-8X methylmutase (EC 5.4.99.60), encoded by 411479.1.peg.2869.
- 2 ATP + Cobyrinate + 2 L-glutamine + H2O => 2 ADP + Cob(II)yrinate a,c diamide + 2 L-glutamate(1-) + H+ + Diphosphate in the cytosol. Cob(II)yrinate a,c-diamide synthase (glutamine-hydrolysing), encoded by 411479.1.peg.2847.
- 2 Cob(II)yrinate a,c diamide + NADH => 2 Cob(I)yrinate a,c diamide + H+ + NAD+ in the cytosol. cob(II)yrinic acid a,c-diamide reductase, encoded by 411479.10.peg.2847.
- ATP + Cob(I)yrinate a,c diamide + H+ => Adenosyl cobyrinate diamide + triphosphate(5-) in the cytosol. cob(I)yrinic acid a,c-diamide adenosyltransferase (EC 2.5.1.17), encoded by 411479.1.peg.2809 or 411479.1.peg.430.
- Adenosyl cobyrinate diamide + 4 ATP + 4 L-glutamine + 4 H2O => adenosyl-cobyric acid + 4 ADP + 4 L-glutamate(1-) + 4 H+ + 4 phosphate in the cytosol. adenosylcobyric acid synthase (glutamine-hydrolysing) (EC 6.3.5.10), encoded by 411479.1.peg.2804.
- adenosyl-cobyric acid + 1-Aminopropan-2-ol + ATP => Adenosyl cobinamide + ADP + H+ + phosphate in the cytosol. adenosylcobinamide-phosphate synthase (EC 6.3.1.10), encoded by 411479.1.peg.2801.

Genes: 411479.1.peg.2795, 411479.1.peg.2801, 411479.1.peg.2804, 411479.1.peg.2797, 411479.1.peg.2809, 411479.1.peg.430, 411479.1.peg.2884, 411479.1.peg.2869, 411479.1.peg.2871, 411479.1.peg.2872, 411479.1.peg.2870, 411479.10.peg.2847, 411479.1.peg.2847, 411479.1.peg.2798, 411479.1.peg.2859, 411479.1.peg.2866, 411479.1.peg.2802